One subsystem of 1207470.4 (emmamglass/PATHGENN), a genome-scale metabolic model of Streptococcus pyogenes M1 476: 3 reactions and 3 genes.
The model file names no subsystems; reactions are grouped by the subsystem or pathway that their identifiers have in BiGG, VMH, KEGG or MetaCyc, so a group may be only a fragment of its pathway.
The model names genes by KEGG entries, such as spy:SPy_1139. These are probably homologs, not this organism's own genes.

- 2-Hydroxy-5-methyl-cis,cis-muconate ⇌ 2-Oxo-5-methyl-cis-muconate in the cytosol. 2-Hydroxy-5-Methyl-Cis,Cis-Muconate 2-Oxo-5-Methyl-Cis-Muconate Isomerase (EC 5.3.2.-), encoded by spy:SPy_1139.
- 4-Methylcatechol + O2 → 2-Hydroxy-5-methyl-cis,cis-muconic semialdehyde + H+ in the cytosol. 4-Methylcatechol:oxygen 2,3-oxidoreductase(decyclizing) (EC 1.13.11.2), encoded by spy:SPy_2103 or too:C7K38_03785.
- 3-Methylcatechol + O2 → 2-Hydroxy-6-oxo-hept-2,4-dienoate + H+ in the cytosol. 3-Methylcatechol:oxygen 2,3-oxidoreductase(decyclizing) (EC 1.13.11.2), encoded by spy:SPy_2103 or too:C7K38_03785.

Genes: spy:SPy_1139, spy:SPy_2103, too:C7K38_03785

Subsystem: Xylene degradation